1118054.3 (emmamglass/ProbioticsAndWomensHealth): Valine, leucine and isoleucine biosynthesis
Organism: Brevibacillus massiliensis
18 reactions and 17 genes.
The model file names no subsystems; reactions are grouped by the subsystem or pathway that their identifiers have in BiGG, VMH, KEGG or MetaCyc, so a group may be only a fragment of its pathway.
Identifiers like bagr:BA6348_17275 are KEGG genes, often of other species, which seem to stand in for this genome's matching genes.

- L-Isoleucine + H2O + NAD <=> 3MOP + NADH + NH3 + H+ in the cytosol. L-Isoleucine:NAD+ oxidoreductase(deaminating) (EC 1.4.1.9), encoded by bagr:BA6348_17275.
- 2,3-Dihydroxy-3-methylvalerate => H2O + 3MOP in the cytosol. Dihydroxy-Acid Dehydratase (EC 4.2.1.9), encoded by phc:BBI08_12050 or brw:GOP56_12405.
- Pyruvate + L-Valine <=> L-Alanine + 3-Methyl-2-oxobutanoate in the cytosol. Valine--Pyruvate Aminotransferase (EC 2.6.1.66), encoded by lrn:CMV25_06685.
- H2O + Acetyl-CoA + 3-Methyl-2-oxobutanoate => 2-Isopropylmalate + CoA + H+ in the cytosol. 2-Isopropylmalate Synthase (EC 2.3.3.13, 4.1.3.12), encoded by bagr:BA6348_09235 or bfm:BP422_03290 or sku:Sulku_2675 or gym:GYMC10_4749.
- 2-Isopropylmalate <=> H2O + 2-Isopropylmaleate in the cytosol. Isopropylmalate Isomerase (EC 4.2.1.33), encoded by bbe:BBR47_25320 or bagr:BA6348_16425.
- 3-Isopropylmalate <=> 2-Isopropylmaleate + H2O in the cytosol. Isopropylmalate Isomerase (EC 4.2.1.33), encoded by bbe:BBR47_25320 or bagr:BA6348_16425.
- D-Citramalate <=> H2O + Citraconate in the cytosol. (R)-2-Methylmalate Hydro-Lyase (EC 4.2.1.35), encoded by bbe:BBR47_25320 or bagr:BA6348_16425.
- Citraconate + H2O <=> D-erythro-3-Methylmalate in the cytosol. 2-methylmaleate hydratase, encoded by bbe:BBR47_25320 or bagr:BA6348_16425.
- NAD + D-erythro-3-Methylmalate => NADH + CO2 + 2-Oxobutyrate in the cytosol. (2R,3S)-3-methylmalate:NAD+ oxidoreductase (EC 1.1.1.85), encoded by bkw:BkAM31D_07765 or bagr:BA6348_20830.
- Pyruvate + H+ + 2-Oxobutyrate <=> CO2 + 2-Aceto-2-hydroxybutanoate in the cytosol. Acetolactate Synthase (EC 2.2.1.6), encoded by pmq:PM3016_2718 or bvv:BHK69_30365 or bagr:BA6348_20850 or bagr:BA6348_20845.
- 2-Aceto-2-hydroxybutanoate <=> (R)-3-Hydroxy-3-methyl-2-oxopentanoate in the cytosol. (S)-2-Aceto-2-hydroxybutanoate:NADP+ oxidoreductase (isomerizing) (EC 1.1.1.86, 5.4.99.3), encoded by bagr:BA6348_20840.
- NADP + 2,3-Dihydroxy-3-methylvalerate <=> NADPH + H+ + (R)-3-Hydroxy-3-methyl-2-oxopentanoate in the cytosol. (R)-2,3-Dihydroxy-3-methylpentanoate:NADP+ oxidoreductase (EC 1.1.1.86), encoded by bagr:BA6348_20840.
- NADP + 2,3-Dihydroxy-isovalerate <=> NADPH + H+ + 2-Oxo-3-hydroxyisovalerate in the cytosol. (R)-2,3-Dihydroxy-3-methylbutanoate:NADP+ oxidoreductase (EC 1.1.1.86), encoded by bagr:BA6348_20840.
- (2S)-2-hydroxy-2-methyl-3-oxobutanoate <=> 2-Oxo-3-hydroxyisovalerate in the cytosol. (S)-2-Acetolactate methylmutase (EC 1.1.1.86, 5.4.99.3), encoded by bagr:BA6348_20840.
- NAD + 3-Isopropylmalate <=> 2-isopropyl-3-oxosuccinate + NADH + H+ in the cytosol. (2R,3S)-3-isopropylmalate:NAD+ oxidoreductase (EC 1.1.1.85), encoded by bkw:BkAM31D_07765 or bagr:BA6348_20830.
- 2 Pyruvate + H+ => CO2 + (2S)-2-hydroxy-2-methyl-3-oxobutanoate in the cytosol. (S)-2-acetolactate pyruvate-lyase (carboxylating) (EC 2.2.1.6, 4.1.3.18), encoded by pmq:PM3016_2718 or bvv:BHK69_30365 or bagr:BA6348_20850 or bagr:BA6348_20845.
- (2S)-2-hydroxy-2-methyl-3-oxobutanoate + NADPH + H+ <=> NADP + (2R)-2,3-dihydroxy-3-methylbutanoate in the cytosol. (R)-2,3-Dihydroxy-3-methylbutanoate:NADP+ oxidoreductase (isomerizing) (EC 1.1.1.86), encoded by bagr:BA6348_20840.
- (2R)-2,3-dihydroxy-3-methylbutanoate => H2O + 3-Methyl-2-oxobutanoate in the cytosol. (R)-2,3-Dihydroxy-3-methylbutanoate hydro-lyase (EC 4.2.1.9), encoded by phc:BBI08_12050 or brw:GOP56_12405.

Genes: bagr:BA6348_17275, phc:BBI08_12050, brw:GOP56_12405, bagr:BA6348_09235, bfm:BP422_03290, sku:Sulku_2675, gym:GYMC10_4749, lrn:CMV25_06685, bbe:BBR47_25320, bagr:BA6348_16425, bagr:BA6348_20840, bkw:BkAM31D_07765, bagr:BA6348_20830, pmq:PM3016_2718, bvv:BHK69_30365, bagr:BA6348_20850, bagr:BA6348_20845